P1_A10 (Mvgnu/glyclact): Glycine, serine and threonine metabolism
Organism: an organism or community that the file does not name
3 reactions and 2 genes.
The model file names no subsystems; reactions are grouped by the subsystem or pathway that their identifiers have in BiGG, VMH, KEGG or MetaCyc, so a group may be only a fragment of its pathway.

1. ALAS
   Glycine + H+ + Succinyl-CoA <-> 5-Amino-4-oxopentanoate + CO2 + Coenzyme A  (cytosol)

2. L-cysteine (CYS), EC 4.2.1.22, 4.4.1.1
   Hydrogen sulfide + L-Serine <-> L-Cysteine + H2O  (cytosol)
   Genes: BGGIACJH_02862
   KEGG R00891; MetaNetX MNXR96986

3. DABAAT, EC 2.6.1.76
   L-2,4-Diaminobutanoate + 2-Oxoglutarate + H+ -> L-Aspartate 4-semialdehyde + L-Glutamate  (cytosol)
   Genes: BGGIACJH_00083
   Rhea 11160, 11161; KEGG R06977; MetaNetX MNXR97074